One subsystem of model_modified (SysBioChalmers/EnzymeConstrained_humanModels), a genome-scale metabolic model of Homo sapiens: 33 reactions and 42 genes.

1. HMR_1568, EC 1.2.1.4, 1.2.1.5
   acetaldehyde + H2O + NAD+ → acetate + H+ + NADH  (cytosol)
   Genes: ALDH3B1 or ALDH3A1 or ALDH3B2 or ALDH1A3

2. HMR_4087, EC 1.1.1.38, 1.1.1.39
   malate + NAD+ → CO2 + H+ + NADH + pyruvate  (mitochondria)
   Genes: ME2 or ME3

3. HMR_4143, EC 6.4.1.1
   ATP + H+ + HCO3- + pyruvate → ADP + OAA + Pi  (mitochondria)
   Genes: PC

4. HMR_4103, EC 4.1.1.32
   GTP + OAA → CO2 + GDP + PEP  (mitochondria)
   Genes: PCK2

5. HMR_4280, EC 1.1.1.27
   H+ + NADH + pyruvate ⇌ L-lactate + NAD+  (mitochondria)
   Genes: LDHA

6. HMR_4089, EC 1.1.1.38, 1.1.1.40
   malate + NADP+ → CO2 + H+ + NADPH + pyruvate  (cytosol)
   Genes: RWDD2A or ME1

7. HMR_8512, EC 1.1.2.4
   D-lactate + NAD+ ⇌ H+ + NADH + pyruvate  (cytosol)
   Genes: LDHD

8. HMR_4091, EC 1.1.1.38, 1.1.1.40
   malate + NADP+ → CO2 + H+ + NADPH + pyruvate  (mitochondria)
   Genes: ME2 or ME3

9. HMR_4093, EC 3.1.2.1
   acetyl-CoA + H2O → acetate + CoA  (cytosol)
   Genes: ACOT12

10. HMR_4095, EC 3.1.2.1
   acetyl-CoA + H2O → acetate + CoA  (mitochondria)
   Genes: ACOT12

11. HMR_4101, EC 4.1.1.32
   GTP + OAA → CO2 + GDP + PEP  (cytosol)
   Genes: PCK1

12. HMR_4193, EC 2.7.1.40
   CDP + PEP → CTP + pyruvate  (cytosol)
   Genes: PKM or PKLR

13. HMR_8498
   acetone + H+ + NADPH + O2 → H2O + hydroxyacetone + NADP+  (cytosol)
   Genes: CYP2E1

14. HMR_8499
   H+ + hydroxyacetone + NADPH + O2 → 2 H2O + methylglyoxal + NADP+  (cytosol)
   Genes: CYP2E1

15. HMR_3853, EC 4.4.1.5
   GSH + methylglyoxal → (R)-S-lactoylglutathione  (cytosol)
   Genes: GLO1 or GLOD4

16. HMR_3857, EC 3.1.2.6
   (R)-S-lactoylglutathione + H2O → D-lactate + GSH  (cytosol)
   Genes: HAGH or HAGHL

17. (R)-Lactate:Ferricytochrome-C 2-Oxidoreductase, EC 1.1.2.4
   D-lactate [cytosol] + 2 ferricytochrome C [mitochondria] → 2 ferrocytochrome C [mitochondria] + 2 H+ [cytosol] + pyruvate [cytosol]
   Genes: LDHD or CYB5D1

18. HMR_8502, EC 1.1.1.1
   (R)-S-lactoylglutathione + H+ + NADH ⇌ D-lactaldehyde + GSH + NAD+  (cytosol)
   Genes: ADHFE1 or ADH6 or ADH1A or ADH7 or ADH1B or ADH5 or ADH4 or ADH1C

19. HMR_8504, EC 1.2.1.3
   D-lactaldehyde + H2O + NAD+ → D-lactate + H+ + NADH  (cytosol)
   Genes: ALDH3A2 or ALDH2 or ALDH1B1 or ALDH9A1 or ALDH7A1

20. HMR_8509, EC 1.1.1.21, 1.1.1.2
   D-lactaldehyde + H+ + NADPH → NADP+ + propane-1,2-diol  (cytosol)
   Genes: AKR7A2 or AKR1B1 or AKR1A1

21. HMR_8507
   NAD+ + propane-1,2-diol → D-lactaldehyde + H+ + NADH  (cytosol)
   Genes: ADHFE1 or ADH6 or PTGR3 or ADH1A or ADH7 or ADH1B or ADH5 or ADH4 or ADH1C

22. Alcohol Dehydrogenase (D-Lactaldehyde), EC 1.1.1.78
   D-lactaldehyde + NAD+ → H+ + methylglyoxal + NADH  (cytosol)
   Genes: ADHFE1 or ADH6 or PTGR3 or ADH1A or ADH7 or ADH1B or ADH5 or ADH4 or ADH1C
   Evidence: PMID 15987839, 2296157

23. HMR_3854, EC 1.1.1.21
   H+ + methylglyoxal + NADH → lactaldehyde + NAD+  (cytosol)
   Genes: AKR1B1 or AKR1B10

24. Propane-1, 2-Diol:NAD+ 1-Oxidoreductase, EC 1.1.1.21
   H+ + lactaldehyde + NADPH → NADP+ + propane-1,2-diol  (cytosol)
   Genes: AKR1B1 or AKR1B10

25. HMR_8508
   NAD+ + propane-1,2-diol → H+ + lactaldehyde + NADH  (cytosol)
   Genes: ADHFE1 or ADH6 or PTGR3 or ADH1A or ADH7 or ADH1B or ADH5 or ADH4 or ADH1C

26. HMR_8503, EC 1.2.1.4, 1.2.1.5
   H2O + lactaldehyde + NAD+ → H+ + L-lactate + NADH  (cytosol)
   Genes: ALDH3B1 or ALDH3A2 or ALDH3A1 or ALDH3B2 or ALDH9A1 or ALDH7A1 or ALDH1A3

27. HMR_8514, EC 1.1.2.4
   2 ferricytochrome C [mitochondria] + L-lactate [cytosol] → 2 ferrocytochrome C [mitochondria] + 2 H+ [cytosol] + pyruvate [cytosol]
   Genes: LDHD or CYB5D1

28. HMR_8497, EC 1.1.1.21, 1.1.1.2
   H+ + methylglyoxal + NADPH → hydroxyacetone + NADP+  (cytosol)
   Genes: AKR7A2 or AKR1B1 or AKR1A1

29. HMR_8500, EC 1.1.1.21, 1.1.1.2
   H+ + hydroxyacetone + NADPH → NADP+ + propane-1,2-diol  (cytosol)
   Genes: AKR7A2 or AKR1B1 or AKR1A1

30. HMR_8501, EC 1.1.1.79, 1.1.1.81
   H+ + methylglyoxal + NADPH → D-lactaldehyde + NADP+  (cytosol)
   Genes: GRHPR

31. HMR_8506, EC 1.2.1.3
   H2O + lactaldehyde + NAD+ → H+ + L-lactate + NADH  (mitochondria)
   Genes: ALDH3A2 or ALDH2 or ALDH1B1 or ALDH9A1 or ALDH7A1

32. HMR_8511, EC 3.1.2.6
   (R)-S-lactoylglutathione + H2O → D-lactate + GSH  (mitochondria)
   Genes: HAGH or HAGHL

33. HMR_8516
   DHAP → methylglyoxal + Pi  (cytosol)
   Genes: AUH

Genes: ALDH3B1, ALDH3A1, ALDH3B2, ALDH1A3, GLO1, GLOD4, AKR1B1, AKR1B10, HAGH, HAGHL, LDHD, CYB5D1, ME2, ME3, RWDD2A, ME1, ACOT12, PCK1, PCK2, PC, PKM, PKLR, AKR7A2, AKR1A1, CYP2E1, GRHPR, ADHFE1, ADH6, ADH1A, ADH7, ADH1B, ADH5, ADH4, ADH1C, ALDH3A2, ALDH9A1, ALDH7A1, ALDH2, ALDH1B1, PTGR3, AUH, LDHA

Subsystem: Pyruvate metabolism